One subsystem of agita_genomic (mishakula-group/Dechloromonas_agitata_GSM), a genome-scale metabolic model of an organism or community that the file does not name: 5 reactions and 3 genes.

1. Carbon-dioxide:ammonia ligase (ADP-forming,carbamate-phosphorylating), EC 6.3.4.16, 2.7.2.5
   H2O-c0 + CO2-c0 + NH3-c0 + 2 ATP-c0 -> Phosphate-c0 + 3 H+-c0 + 2 ADP-c0 + Carbamoylphosphate-c0  (cytosol)
   Genes: NZ_KI912532_1_33370_30224
   KEGG R00149; MetaNetX MNXR96884

2. Carbamoyl-phosphate:L-ornithine carbamoyltransferase, EC 2.1.3.3
   Carbamoylphosphate-c0 + Ornithine-c0 -> Phosphate-c0 + H+-c0 + Citrulline-c0  (cytosol)
   KEGG R01398; MetaNetX MNXR102137

3. L-Citrulline:L-aspartate ligase (AMP-forming), EC 6.3.4.5
   ATP-c0 + L-Aspartate-c0 + Citrulline-c0 -> PPi-c0 + 2 H+-c0 + AMP-c0 + L-Argininosuccinate-c0  (cytosol)
   Genes: NZ_KI912532_1_2081739_2082914
   MetaNetX MNXR95949

4. 2-(Nomega-L-arginino)succinate arginine-lyase (fumarate-forming), EC 4.3.2.1
   L-Argininosuccinate-c0 <-> Fumarate-c0 + L-Arginine-c0  (cytosol)
   Genes: NZ_KI912532_1_1426874_1425516
   MetaNetX MNXR95948

5. L-Arginine amidinohydrolase, EC 3.5.3.1
   H2O-c0 + L-Arginine-c0 -> Ornithine-c0 + Urea-c0  (cytosol)
   KEGG R00551; MetaNetX MNXR95945

Genes: NZ_KI912532_1_33370_30224, NZ_KI912532_1_1426874_1425516, NZ_KI912532_1_2081739_2082914

Subsystem: urea cycle